One subsystem of Path2Models BMID000000142753, a genome-scale metabolic model of Bdellovibrio exovorus JSS: 14 reactions and 13 genes.
The model assigns no subsystems; reactions are grouped by the KEGG pathway of their KEGG reaction, so a group may be only a fragment of its pathway. Arrows are two-way because the pipeline did not curate directions.

1. R05146, EC 2.3.1.-
   (KDO)2-(lauroyl)-lipid IVA + holo-[acyl-carrier protein] <=> a dodecanoyl-[acp] + (KDO)2-lipid IVA  (intracellular)
   Genes: A11Q_922

2. CMP-3-deoxy-D-manno-oct-2-ulosonate:(KDO)-lipid IVA 3-deoxy-D-manno-oct-2-ulosonate transferase, EC 2.4.99.13
   H(+) + CMP + (KDO)2-lipid IVA <=> (KDO)-lipid IVA + CMP-3-deoxy-D-manno-octulosonate  (intracellular)
   Genes: A11Q_1003

3. CTP:3-deoxy-D-manno-octulosonate cytidylyltransferase, EC 2.7.7.38
   H(+) + diphosphate(3-) + CMP-3-deoxy-D-manno-octulosonate <=> CTP(3-) + 3-deoxy-D-manno-octulosonate  (intracellular)
   Genes: A11Q_721

4. 3-Deoxy-D-manno-octulosonate-8-phosphate 8-phosphohydrolase, EC 3.1.3.45
   phosphate + 3-deoxy-D-manno-octulosonate <=> 8-phosphonato-3-deoxy-D-manno-oct-2-ulosonate(3-) + H2O  (intracellular)
   Genes: A11Q_724

5. phosphoenolpyruvate:D-arabinose-5-phosphate C-(1-carboxyvinyl)transferase (phosphate-hydrolysing, 2-carboxy-2-oxoethyl-forming), EC 2.5.1.55, 4.1.2.16
   D-arabinose 5-phosphate + H2O + phosphoenolpyruvate <=> 8-phosphonato-3-deoxy-D-manno-oct-2-ulosonate(3-) + phosphate  (intracellular)
   Genes: A11Q_1880

6. CMP-3-deoxy-D-manno-oct-2-ulosonate:lipid IVA 3-deoxy-D-manno-oct-2-ulosonate transferase, EC 2.4.99.12
   H(+) + (KDO)-lipid IVA + CMP <=> lipid IVA(4-) + CMP-3-deoxy-D-manno-octulosonate  (intracellular)
   Genes: A11Q_1003

7. ATP:2,3,2',3'-tetrakis(3-hydroxytetradecanoyl)-D-glucosaminyl-beta-D-1,6-glucosaminyl-alpha-phosphate 4-O'-phosphotransferase, EC 2.7.1.130
   H(+) + lipid IVA(4-) + ADP <=> lipid A disaccharide + ATP  (intracellular)
   Genes: A11Q_921

8. UDP-2,3-bis(3-hydroxytetradecanoyl)glucosamine:2,3-bis-(3-hydroxytetradecanoyl)-alpha-D-glucosaminyl-1-phosphate 2,3-bis(3-hydroxytetradecanoyl)-glucosaminyltransferase, EC 2.4.1.182
   H(+) + lipid A disaccharide + UDP <=> UDP-2,3-bis(3-hydroxytetradecanoyl)-D-glucosamine(2-) + lipid X(2-)  (intracellular)
   Genes: A11Q_920

9. UDP-2,3-bis[(3R)-3-hydroxymyristoyl]-alpha-D-glucosamine 2,3-bis[(3R)-3-hydroxymyristoyl]-beta-D-glucosaminyl 1-phosphate phosphohydrolase, EC 3.6.1.54
   2 H(+) + lipid X(2-) + UMP(2-) <=> UDP-2,3-bis(3-hydroxytetradecanoyl)-D-glucosamine(2-) + H2O  (intracellular)
   Genes: A11Q_2006

10. (3R)-3-hydroxymyristoyl-[acyl-carrier protein]:UDP-3-O-[(3R)-3-hydroxymyristoyl]-alpha-D-glucosamine N-acetyltransferase, EC 2.3.1.191
   UDP-2,3-bis(3-hydroxytetradecanoyl)-D-glucosamine(2-) + holo-[acyl-carrier protein] <=> (3R)-3-Hydroxytetradecanoyl-[acyl-carrier protein] + UDP-3-O-[(3R)-3-hydroxytetradecanoyl]-D-glucosamine(1-)  (intracellular)
   Genes: A11Q_782

11. (R)-3-Hydroxytetradecanoly-[acyl-carrier-protein]:UDP-N-acetyl-glucosamine 3-O-(3-hydroxytetradecanoyl)transferase, EC 2.3.1.129
   UDP-3-O-[(3R)-3-hydroxytetradecanoyl]-N-acetyl-alpha-D-glucosamine + holo-[acyl-carrier protein] <=> (3R)-3-Hydroxytetradecanoyl-[acyl-carrier protein] + UDP-N-acetyl-alpha-D-glucosamine(2-)  (intracellular)
   Genes: A11Q_918

12. UDP-3-O-[(3R)-3-hydroxymyristoyl]-N-acetylglucosamine amidohydrolase, EC 3.5.1.108
   H2O + UDP-3-O-[(3R)-3-hydroxytetradecanoyl]-N-acetyl-alpha-D-glucosamine <=> UDP-3-O-[(3R)-3-hydroxytetradecanoyl]-D-glucosamine(1-) + acetate  (intracellular)
   Genes: A11Q_969

13. ADP-D-glycero-D-manno-heptose 6-epimerase, EC 5.1.3.20
   ADP-D-glycero-D-manno-heptose(2-) <=> ADP-L-glycero-beta-D-manno-heptose  (intracellular)
   Genes: A11Q_2246

14. ATP:D-glycero-alpha-D-manno-heptose 7-phosphate 1-phosphotransferase, EC 2.7.1.168
   H(+) + D-glycero-alpha-D-manno-heptose 1,7-bisphosphate + ADP <=> ATP + D-glycero-alpha-D-manno-heptose 7-phosphate  (intracellular)
   Genes: A11Q_821

Subsystem: Lipopolysaccharide biosynthesis